Organism: Saccharomyces cerevisiae
Category: Metabolite Pathway / Metabolic

Reactions:
1. PE(14:1(9Z)/16:1(11Z)) + S-Adenosylmethionine => S-Adenosylhomocysteine + Hydrogen Ion + PE-NMe(14:1(9Z)/16:1(11Z)); catalysed by Phosphatidylethanolamine N-methyltransferase (CHO2); EC 2.1.1.17
2. S-Adenosylmethionine + PE-NMe(14:1(9Z)/16:1(11Z)) => S-Adenosylhomocysteine + Hydrogen Ion + PE-NMe2(14:1(9Z)/16:1(11Z)); catalysed by Phosphatidyl-N-methylethanolamine N-methyltransferase (OPI3); EC 2.1.1.17,2.1.1.71
3. PE-NMe2(14:1(9Z)/16:1(11Z)) + S-Adenosylmethionine => S-Adenosylhomocysteine + Hydrogen Ion + PC(14:1(9Z)/16:1(11Z)); catalysed by Phosphatidyl-N-methylethanolamine N-methyltransferase (OPI3)

Proteins:
Phosphatidyl-N-methylethanolamine N-methyltransferase (OPI3, P05375); Phosphatidylethanolamine N-methyltransferase (CHO2, P05374)

Metabolites:
Hydrogen Ion; PC(14:1(9Z)/16:1(11Z)); PE(14:1(9Z)/16:1(11Z)); PE-NMe(14:1(9Z)/16:1(11Z)); PE-NMe2(14:1(9Z)/16:1(11Z)); S-Adenosylhomocysteine; S-Adenosylmethionine

Summary:
Phosphatidyl ethanolamine reacts with S-adenosylmethionine through a phosphatdylethanolamine N-methyltransferase resulting in the release of hydrogen ion and S-adenosylhomocysteine an a PE-NMe. The PE-NMe reacts with S'-adenosylmethionine through a phosphotidyl-N-methylethanolamine N-methyltransferase resulting in the release of hydrogen ion, s-adenosylhomocysteine and PE-NMe2. The PE-NMe2 reacts with s-adenosylmethionine through a phosphotidyl-N-methylethanolamine N-methyltransferase resuilting in the release of hydrogen ion, s-adenosylhomocysteine and PC

References:
PMID 20656373, PMID 11115895, PMID 16246068, PMID 8585325, PMID 2445736, PMID 9169869, PMID 8840504, PMID 8641269

Pathway: Phosphatidylcholine Biosynthesis PC(14:1(9Z)/16:1(11Z)) (SMP0002578, PW002848)